reduced_model_S8 (LewisLabUCSD/iCHO3K): TRANSPORT, NUCLEAR
Organism: an organism or community that the file does not name
41 reactions and 3 genes.

reaction | equation | compartment | EC | gene rule | PMID
tanslocation of 1-alpha,25-Dihydroxyvitamin D3 to nucleus | 1-alpha,25-dihydroxyvitamin d3 [cytosol] → 1-alpha,25-dihydroxyvitamin d3 [nucleus] | several | - | Vdr | -
ATP diffusion in nucleus | atp c10h12n5o13p3 [cytosol] ⇌ atp c10h12n5o13p3 [nucleus] | several | - | - | -
biocytin transport, nuclear | biocyt c [cytosol] ⇌ biocyt c [nucleus] | several | - | - | -
Biotin transport, nuclear | biotin [cytosol] ⇌ biotin [nucleus] | several | - | - | -
CMP-Sia nuclear export | cmp-n-acetylneuraminate [nucleus] → cmp-n-acetylneuraminate [cytosol] | several | - | - | -
CTP diffusion in nucleus | ctp c9h12n3o14p3 [cytosol] ⇌ ctp c9h12n3o14p3 [nucleus] | several | - | - | -
dATP diffusion in nucleus | datp c10h12n5o12p3 [cytosol] ⇌ datp c10h12n5o12p3 [nucleus] | several | - | - | -
dCTP diffusion in nucleus | dctp c9h12n3o13p3 [cytosol] ⇌ dctp c9h12n3o13p3 [nucleus] | several | - | - | -
dGTP diffusion in nucleus | dgtp c10h12n5o13p3 [cytosol] ⇌ dgtp c10h12n5o13p3 [nucleus] | several | - | - | -
dIDP nuclear transport | didp; 2'-deoxyinosine-5'-diphosphate(3-) [cytosol] ⇌ didp; 2'-deoxyinosine-5'-diphosphate(3-) [nucleus] | several | - | - | -
dITP nuclear transport | ditp(4-) [cytosol] ⇌ ditp(4-) [nucleus] | several | - | - | -
dTDP nuclear transport | dtdp c10h13n2o11p2 [cytosol] ⇌ dtdp c10h13n2o11p2 [nucleus] | several | - | - | -
dUDP nuclear transport | dudp c9h11n2o11p2 [cytosol] ⇌ dudp c9h11n2o11p2 [nucleus] | several | - | - | -
dUMP nuclear transport | dump c9h11n2o8p [cytosol] ⇌ dump c9h11n2o8p [nucleus] | several | - | - | -
Formate transport, nuclear | formate [cytosol] ⇌ formate [nucleus] | several | - | - | -
GTP diffusion in nucleus | gtp c10h12n5o14p3 [cytosol] ⇌ gtp c10h12n5o14p3 [nucleus] | several | - | - | -
H2O transport, nuclear | h2o [nucleus] ⇌ h2o [cytosol] | several | - | - | -
Prostaglandin-Endoperoxide Synthase | H+ + o2 + NADPH + 5,8,11,14,17-eicosapentenoic acid → h2o + NADP+ + 18r-hepe | cytosol | - | Ptgs2 or Ptgs1 | -
IDP nuclear transport | idp c10h11n4o11p2 [cytosol] ⇌ idp c10h11n4o11p2 [nucleus] | several | - | - | -
ITP nuclear transport | itp c10h11n4o14p3 [cytosol] ⇌ itp c10h11n4o14p3 [nucleus] | several | - | - | -
L-lysine transport, nuclear | l-lysinium(1+) [cytosol] ⇌ l-lysinium(1+) [nucleus] | several | - | - | -
inositol 1,3,4,5,6-pentakisphosphate nuclear transport (diffusion) | myo-inositol 1,3,4,5,6-pentakisphosphate(10-) [cytosol] ⇌ myo-inositol 1,3,4,5,6-pentakisphosphate(10-) [nucleus] | several | - | - | -
inositol hexakisphosphate nuclear transport (diffusion) | Phytic acid [cytosol] ⇌ Phytic acid [nucleus] | several | - | - | -
NAD transport, nuclear through pores | NAD+ [nucleus] ⇌ NAD+ [cytosol] | several | - | - | -
ammonia nuclear transport | ammonium [cytosol] ⇌ ammonium [nucleus] | several | - | - | -
NICRNT transport, nuclear trhough pore | nicotinate d-ribonucleotide [cytosol] ⇌ nicotinate d-ribonucleotide [nucleus] | several | - | - | -
NMN transport, nuclear through pore | nmn c11h14n2o8p [cytosol] ⇌ nmn c11h14n2o8p [nucleus] | several | - | - | -
O2 nuclear transport | o2 [cytosol] ⇌ o2 [nucleus] | several | - | - | -
phosphate transport, nuclear | phosphate [nucleus] ⇌ phosphate [cytosol] | several | - | - | -
Inorganic triphosphate transport through nuclear pore | inorganic triphosphate [cytosol] ⇌ triphosphate(4-) [nucleus] | several | - | - | -
SameRxns015 | prostaglandin e3 [nucleus] ⇌ prostaglandin e3 [extracellular space] | several | - | - | -
SameRxns099 | sulfate [nucleus] ⇌ sulfate [cytosol] | several | - | - | -
SameRxns106 | amp c10h12n5o7p [nucleus] ⇌ amp c10h12n5o7p [cytosol] | several | - | - | -
SameRxns107 | h2o + amp c10h12n5o7p → phosphate + adenosine | nucleus | - | - | -
SameRxns163 | NADPH [cytosol] → nadph(-4) [nucleus] | several | - | - | -
SameRxns164 | nadp(-3) [nucleus] → NADP+ [cytosol] | several | - | - | -
Transport of PAPS, nuclear | 3'-phosphoadenosine 5'-phosphosulfate; (2r,3s,4r,5r)-5-(6-amino-9h-purin-9-yl)-4-hydroxy-2-({[(sulfonatooxy)phosphinato]oxy}methyl)oxolan-3-yl phosphate [lysosome] ⇌ 3'-phosphoadenosine 5'-phosphosulfate; (2r,3s,4r,5r)-5-(6-amino-9h-purin-9-yl)-4-hydroxy-2-({[(sulfonatooxy)phosphinato]oxy}methyl)oxolan-3-yl phosphate [nucleus] | several | - | - | -
HMR_8639 | DNA [cytosol] ⇌ DNA [nucleus] | several | - | - | -
HMR_9673 | tetrahydrobiopterin [nucleus] ⇌ tetrahydrobiopterin [cytosol] | several | - | - | -
Transport of Gd1A | n-acetylneuraminosyl-d-galactosyl-n-acetyl-d-galactosaminyl-(n-acetylneuraminosyl)-d-galactosyl-d-glucosylceramide dianion [cytosol] → n-acetylneuraminosyl-d-galactosyl-n-acetyl-d-galactosaminyl-(n-acetylneuraminosyl)-d-galactosyl-d-glucosylceramide dianion [nucleus] | several | - | - | -
HMR_2564 | 5,8,11,14,17-eicosapentenoic acid [cytosol] ⇌ 5,8,11,14,17-eicosapentenoic acid [nucleus] | several | - | - | -